One subsystem of Lactobacillus agilis strain UMNLA5 (Tjmoutinho/Lactobacillus), a genome-scale metabolic model of Ligilactobacillus agilis: 14 reactions and 17 genes.
The model file names no subsystems; reactions are grouped by the subsystem or pathway that their identifiers have in BiGG, VMH, KEGG or MetaCyc, so a group may be only a fragment of its pathway.

1. ATP:D-ribose 5-phosphotransferase, EC 2.7.1.15
   ATP + D-Ribose ⇌ ADP + H+ + ribose-5-phosphate  (cytosol)
   Genes: 1601_._10_._peg_._2238 or 1601_._10_._peg_._854

2. ATP:D-ribose-5-phosphate diphosphotransferase, EC 2.7.6.1
   ATP + ribose-5-phosphate ⇌ AMP + H+ + PRPP  (cytosol)
   Genes: 1601_._10_._peg_._1331 or 1601_._10_._peg_._1648

3. Sedoheptulose-7-phosphate:D-glyceraldehyde-3-phosphate glycolaldehyde transferase, EC 2.2.1.1
   Glyceraldehyde3-phosphate + Sedoheptulose7-phosphate ⇌ ribose-5-phosphate + D-Xylulose5-phosphate  (cytosol)
   Genes: 1601_._10_._peg_._1626

4. D-Ribose 1,5-phosphomutase, EC 5.4.2.2, 5.4.2.7
   Ribose 1-phosphate ⇌ ribose-5-phosphate  (cytosol)
   Genes: 1601_._10_._peg_._856 or 1601_._10_._peg_._318

5. D-Ribulose-5-phosphate 3-epimerase, EC 5.1.3.1
   D-Ribulose5-phosphate ⇌ D-Xylulose5-phosphate  (cytosol)
   Genes: 1601_._10_._peg_._1281 or 1601_._10_._peg_._504

6. D-Xylulose 5-phosphate D-glyceraldehyde-3-phosphate-lyase (adding phosphate; acetyl-phosphate-forming), EC 4.1.2.22, 4.1.2.9
   Phosphate + D-Xylulose5-phosphate → H2O + Glyceraldehyde3-phosphate + Acetylphosphate  (cytosol)
   Genes: 1601_._10_._peg_._1347

7. sedoheptulose-7-phosphate:D-glyceraldehyde-3-phosphate glyceronetransferase, EC 2.2.1.2
   Glyceraldehyde3-phosphate + Sedoheptulose7-phosphate ⇌ D-fructose-6-phosphate + D-Erythrose4-phosphate  (cytosol)
   Genes: 1601_._10_._peg_._1627 or 1601_._10_._peg_._2156

8. 2-deoxy-D-ribose-5-phosphate acetaldehyde-lyase (D-glyceraldehyde-3-phosphate-forming), EC 4.1.2.4
   deoxyribose-5-phosphate ⇌ Acetaldehyde + Glyceraldehyde3-phosphate  (cytosol)
   Genes: 1601_._10_._peg_._855

9. ATP:(R)-glycerate 2-phosphotransferase, EC 2.7.1.-, 2.7.1.165, 2.7.1.31
   ATP + Glycerate ⇌ ADP + H+ + 2-Phospho-D-glycerate  (cytosol)
   Genes: 1601_._10_._peg_._730

10. 2-Deoxy-D-ribose 1-phosphate 1,5-phosphomutase, EC 5.4.2.7
   deoxyribose-1-phosphate ⇌ deoxyribose-5-phosphate  (cytosol)
   Genes: 1601_._10_._peg_._856

11. Deoxyribokinase, EC 2.7.1.15
   ADP + H+ + deoxyribose-5-phosphate ⇌ ATP + Thyminose  (cytosol)
   Genes: 1601_._10_._peg_._2238 or 1601_._10_._peg_._854

12. beta-D-Glucose-6-phosphate:NADP+ 1-oxoreductase, EC 1.1.1.49
   NADP + beta-D-Glucose 6-phosphate ⇌ NADPH + H+ + 6-phospho-D-glucono-1-5-lactone  (cytosol)
   Genes: 1601_._10_._peg_._89

13. 6-Phospho-D-glucono-1,5-lactone lactonohydrolase, EC 3.1.1.31
   H2O + 6-phospho-D-glucono-1-5-lactone → H+ + 6-Phospho-D-gluconate  (cytosol)
   Genes: 1601_._10_._peg_._2108

14. 6-Phospho-D-gluconate:NADP+ 2-oxidoreductase (decarboxylating), EC 1.1.1.351, 1.1.1.44
   NADP + 6-Phospho-D-gluconate → NADPH + CO2 + D-Ribulose5-phosphate  (cytosol)
   Genes: 1601_._10_._peg_._1558

Subsystem: Pentose phosphate pathway